AGORA2 Bacillus cereus VD146: Starch and sucrose metabolism
Organism: Bacillus cereus VD146
24 reactions and 21 genes.

reaction | equation | compartment | EC | gene rule | PMID
Alpha-Amylase, Extracellular (Strch1 -> Strch2) | 8 Water + starch, structure 1 (1,6-{7[1,4-Glc], 4[1,4-Glc]}) → 8 D-glucose + starch, structure 2 (1,6-{2[1,4-Glc], [1,4-Glc]}) | extracellular space | - | - | -
Oligo-1, 6-Glucosidase (Strch2 ->Strch3), Extracellular | Water + starch, structure 2 (1,6-{2[1,4-Glc], [1,4-Glc]}) → D-glucose + Maltose | extracellular space | - | - | -
Alpha-Amylase, Extracellular (Glygn2 -> Glygn4) | glycogen, structure 2 (glycogenin-1,6-{7[1,4-Glc], 4[1,4-Glc]}) + 8 Water → 8 D-glucose + glycogen, structure 4 (glycogenin-1,6-{2[1,4-Glc], [1,4-Glc]}) | extracellular space | - | - | -
Oligo-1, 6-Glucosidase (Glygn4 -> Glygn5), Extracellular | glycogen, structure 4 (glycogenin-1,6-{2[1,4-Glc], [1,4-Glc]}) + Water → D-glucose + glycogen, structure 5 (glycogenin-2[1,4-Glc]) | extracellular space | - | - | -
Glucoamylase, Extracellular (Glygn5 -> Malt) | glycogen, structure 5 (glycogenin-2[1,4-Glc]) + Water → Tyr-194 of apo-glycogenin protein (primer for glycogen synthesis) + Maltose | extracellular space | - | - | -
1,4-beta-D-Glucan glucohydrolase | cellobiose + Water → 2 D-glucose | cytosol | 3.2.1.21 | IK1_RS17855 | -
beta-glucosidase (methyl-alpha-D-glucoside) | Water + alpha-Methyl-D-glucoside ⇌ D-glucose + methanol | cytosol | 3.2.1.21 | IK1_RS17855 | -
beta-glucosidase | Water + beta-Methylglucoside ⇌ D-glucose + methanol | cytosol | 3.2.1.21 | IK1_RS17855 | -
Sucrose:sucrose 1F-beta-D-fructosyltransferase | 2 Sucrose ⇌ 1F-beta-D-Fructosylsucrose + D-glucose | cytosol | - | WP_002010465.1 or IK1_RS29875 or WP_002015597.1 or IK1_RS22640 | -
Maltodextrin glucosidase (dextrin) | Dextrin + 5 Water → 6 D-glucose | cytosol | 3.2.1.20 | WP_016120756.1 or IK1_RS19385 or WP_002167020.1 | -
glycogen synthase (ADPGlc) | ADP alpha-D-glucoside(2-) → ADP + Glycogen + proton | cytosol | 2.4.1.21 | IK1_RS23530 | -
glycogen phosphorylase | Glycogen + hydrogenphosphate → D-Glucose 1-phosphate | cytosol | - | IK1_RS23525 or WP_002129667.1 | -
3 phospho D glyceroyl phosphate alpha D glucose 1 phosphate 6 phosphotransferase | 3-Phospho-D-glyceroyl phosphate + D-Glucose 1-phosphate → 3-Phospho-D-glycerate + Alpha-D-Glucose 1,6-bisphosphate | cytosol | - | IK1_RS22210 | -
Glucose-1-phosphate cytidylyltransferase (EC 2.7.7.33) | CTP + D-Glucose 1-phosphate + proton ⇌ CDPglucose + Diphosphate | cytosol | 2.7.7.33 | IK1_RS15950 or WP_002014025.1 | -
D Glucose 1 phosphate D glucose 1 phosphate 6 phosphotransferase irreversible | 2 D-Glucose 1-phosphate + proton → Alpha-D-Glucose 1,6-bisphosphate + D-glucose | cytosol | - | WP_002129637.1 | -
Isomaltose 6-alpha-D-glucanohydrolase | Water + Isomaltose, Brachiose → 2 D-glucose | cytosol | 3.2.1.10 | WP_016120756.1 or IK1_RS19385 or WP_002167020.1 | -
Maltodextrin glucosidase (maltoheptaose) | Water + maltoheptaose → D-glucose + Maltohexaose | cytosol | 3.2.1.1 | WP_016120756.1 or IK1_RS19385 or WP_002167020.1 | -
Maltodextrin glucosidase (maltohexaose) | Water + Maltohexaose → D-glucose + maltopentaose | cytosol | 3.2.1.1 | WP_016120756.1 or IK1_RS19385 or WP_002167020.1 | -
Maltodextrin glucosidase (maltopentaose) | Water + maltopentaose → D-glucose + Maltotetraose | cytosol | 3.2.1.1 | WP_002167020.1 or IK1_RS19385 or WP_016120756.1 | -
Maltodextrin glucosidase (maltotetraose) | Water + Maltotetraose → D-glucose + maltotriose | cytosol | 3.2.1.1 | IK1_RS19385 or WP_016120756.1 or WP_002167020.1 | -
Maltodextrin Glucosidase (Maltotriose) | Water + maltotriose → D-glucose + Maltose | cytosol | 3.2.1.20 | WP_002167020.1 or WP_016120756.1 or IK1_RS19385 | -
Alpha-Glucosidase | Water + Maltose → 2 D-glucose | cytosol | 3.2.1.20 | (WP_016120756.1 or IK1_RS19385 or WP_002167020.1) or IK1_RS29035 | -
maltose O-acetyltransferase | Acetyl-CoA + Maltose ⇌ Acetyl-maltose + Coenzyme A | cytosol | 2.3.1.79 | (IK1_RS15865 or WP_002033363.1 or IK1_RS22515) or IK1_RS12255 | -
trehalose-6-phosphate hydrolase | Water + alpha,alpha-Trehalose 6-phosphate → D-Glucose 6-phosphate + D-glucose | cytosol | 3.2.1.93 | IK1_RS30045 | -